Cell Envelope Biosynthesis in an organism or community that the file does not name
Subsystem of GCF_964249425.1 (pascalaldo/bigg_models_data), a genome-scale metabolic model of an organism or community that the file does not name. It holds 17 reactions and 23 genes.
The model file names no subsystems; reactions are grouped by the subsystem or pathway that their identifiers have in BiGG, VMH, KEGG or MetaCyc, so a group may be only a fragment of its pathway.

reaction | equation | compartment | EC | gene rule | PMID
ALAALAr: D-alanine-D-alanine ligase (reversible) | 2 D-Alanine + ATP <-> ADP + D-Alanyl-D-alanine + H+ + Phosphate | cytosol | 6.3.2.4 | CLOINNGCF_964249425_07365 or CLOINNGCF_964249425_11355 | -
UGMDDS: UDP-N-acetylmuramoyl-L-alanyl-D-glutamyl-meso-2,6-diaminopimeloyl-D-alanyl-D-alanine synthetase | D-Alanyl-D-alanine + ATP + UDP-N-acetylmuramoyl-L-alanyl-D-gamma-glutamyl-meso-2,6-diaminopimelate -> ADP + H+ + Phosphate + UDP-N-acetylmuramoyl-L-alanyl-D-glutamyl-meso-2,6-diaminopimeloyl-D-alanyl-D-alanine | cytosol | 6.3.2.10 | CLOINNGCF_964249425_07360 or CLOINNGCF_964249425_18155 | -
PAPPT3: Phospho-N-acetylmuramoyl-pentapeptide-transferase (meso-2,6-diaminopimelate) | Undecaprenyl phosphate + UDP-N-acetylmuramoyl-L-alanyl-D-glutamyl-meso-2,6-diaminopimeloyl-D-alanyl-D-alanine -> Undecaprenyl-diphospho-N-acetylmuramoyl-L-alanyl-D-glutamyl-meso-2,6-diaminopimeloyl-D-alanyl-D-alanine + UMP | cytosol | 2.7.8.13 | CLOINNGCF_964249425_05105 | -
UAGPT3: UDP-N-acetylglucosamine-N-acetylmuramyl-(pentapeptide)pyrophosphoryl-undecaprenol N-acetylglucosamine transferase | UDP-N-acetyl-D-glucosamine + Undecaprenyl-diphospho-N-acetylmuramoyl-L-alanyl-D-glutamyl-meso-2,6-diaminopimeloyl-D-alanyl-D-alanine -> H+ + Undecaprenyl-diphospho-N-acetylmuramoyl-(N-acetylglucosamine)-L-ala-D-glu-meso-2,6-diaminopimeloyl-D-ala-D-ala + UDP | cytosol | 2.4.1.227 | CLOINNGCF_964249425_10285 | -
G1PACT: Glucosamine-1-phosphate N-acetyltransferase | Acetyl-CoA + D-Glucosamine 1-phosphate -> N-Acetyl-D-glucosamine 1-phosphate + CoA + H+ | cytosol | 2.3.1.157, 2.3.1.4 | CLOINNGCF_964249425_02735 or CLOINNGCF_964249425_13865 or CLOINNGCF_964249425_19040 | -
UAGDP: UDP-N-acetylglucosamine diphosphorylase | N-Acetyl-D-glucosamine 1-phosphate + H+ + UTP -> Diphosphate + UDP-N-acetyl-D-glucosamine | cytosol | 2.7.7.23 | CLOINNGCF_964249425_02735 or CLOINNGCF_964249425_13865 or CLOINNGCF_964249425_19040 | -
UAGCVT: UDP-N-acetylglucosamine 1-carboxyvinyltransferase | Phosphoenolpyruvate + UDP-N-acetyl-D-glucosamine -> Phosphate + UDP-N-acetyl-3-O-(1-carboxyvinyl)-D-glucosamine | cytosol | 2.5.1.7 | CLOINNGCF_964249425_18930 | -
UAPGR: UDP-N-acetylenolpyruvoylglucosamine reductase | H+ + NADPH + UDP-N-acetyl-3-O-(1-carboxyvinyl)-D-glucosamine -> NADP+ + UDP-N-acetylmuramate | cytosol | 1.3.1.98 | CLOINNGCF_964249425_10290 or CLOINNGCF_964249425_10695 | -
UAMAS: UDP-N-acetylmuramoyl-L-alanine synthetase | L-Alanine + ATP + UDP-N-acetylmuramate -> ADP + H+ + Phosphate + UDP-N-acetylmuramoyl-L-alanine | cytosol | 6.3.2.8 | CLOINNGCF_964249425_06785 | -
UAMAGS: UDP-N-acetylmuramoyl-L-alanyl-D-glutamate synthetase | ATP + D-Glutamate + UDP-N-acetylmuramoyl-L-alanine -> ADP + H+ + Phosphate + UDP-N-acetylmuramoyl-L-alanyl-D-glutamate | cytosol | 6.3.2.9 | CLOINNGCF_964249425_05110 | -
UAAGDS: UDP-N-acetylmuramoyl-L-alanyl-D-glutamyl-meso-2,6-diaminopimelate synthetase | Meso-2,6-Diaminoheptanedioate + ATP + UDP-N-acetylmuramoyl-L-alanyl-D-glutamate -> ADP + H+ + Phosphate + UDP-N-acetylmuramoyl-L-alanyl-D-gamma-glutamyl-meso-2,6-diaminopimelate | cytosol | 6.3.2.13 | CLOINNGCF_964249425_14475 | -
GALUi: UTP-glucose-1-phosphate uridylyltransferase (irreversible) | D-Glucose 1-phosphate + H+ + UTP -> Diphosphate + UDPglucose | cytosol | 2.7.7.64, 2.7.7.9 | CLOINNGCF_964249425_02735 or CLOINNGCF_964249425_13865 | -
GF6PTA: Glutamine-fructose-6-phosphate transaminase | D-Fructose 6-phosphate + L-Glutamine -> D-Glucosamine 6-phosphate + L-Glutamate | cytosol | 2.6.1.16 | CLOINNGCF_964249425_00705 or CLOINNGCF_964249425_17065 or CLOINNGCF_964249425_17315 or CLOINNGCF_964249425_19990 | -
PGAMT: Phosphoglucosamine mutase | D-Glucosamine 1-phosphate <-> D-Glucosamine 6-phosphate | cytosol | 5.4.2.10 | CLOINNGCF_964249425_03150 | -
GLUR: Glutamate racemase | D-Glutamate <-> L-Glutamate | cytosol | 5.1.1.3 | CLOINNGCF_964249425_19490 | -
MI1PP: Myo-inositol 1-phosphatase | H2O + 1D-myo-Inositol 1-phosphate -> Myo-Inositol + Phosphate | cytosol | 3.1.3.25 | CLOINNGCF_964249425_03890 | -
UDCPDP: Undecaprenyl-diphosphatase | H2O + Undecaprenyl diphosphate -> H+ + Phosphate + Undecaprenyl phosphate | cytosol | - | CLOINNGCF_964249425_05115 | -